A KEGG organism pathway
Organism: Pseudonocardia sp. HH130630-07 (Prokaryotes > Bacteria > Actinomycetota > Pseudonocardia)
Derived from the reference map by orthology, which does not show that the pathway is active here.
Only part of this genome's gene assignments is listed here.

Reactions
(6Z,9Z,12Z,15Z,18Z,21Z)-Tetracosahexaenoyl-CoA => (2E,6Z,9Z,12Z,15Z,18Z,21Z)-Tetracosaheptaenoyl-CoA. (6Z,9Z,12Z,15Z,18Z,21Z)-Tetracosahexaenoyl-CoA + Oxygen <=> (2E,6Z,9Z,12Z,15Z,18Z,21Z)-Tetracosaheptaenoyl-CoA + Hydrogen peroxide (R07934, EC 1.3.3.6). Catalysed by acyl-CoA oxidase: AFB00_12665.
(6Z,9Z,12Z,15Z,18Z)-Tetracosapentaenoyl-CoA => (2E,6Z,9Z,12Z,15Z,18Z)-Tetracosahexaenoyl-CoA. (6Z,9Z,12Z,15Z,18Z)-Tetracosapentaenoyl-CoA + Oxygen <=> (2E,6Z,9Z,12Z,15Z,18Z)-Tetracosahexaenoyl-CoA + Hydrogen peroxide (R07950, EC 1.3.3.6). Catalysed by acyl-CoA oxidase: AFB00_12665.
Palmitoyl-CoA => Hexadecanoic acid. Palmitoyl-CoA + H2O <=> CoA + Hexadecanoic acid (R01274, EC 3.1.2.2, 3.1.2.-). Catalysed by acyl-CoA thioesterase I: AFB00_15805.
Stearoyl-CoA => Oleoyl-CoA. Stearoyl-CoA + 2 Ferrocytochrome b5 + Oxygen + 2 H+ <=> Oleoyl-CoA + 2 Ferricytochrome b5 + 2 H2O (R02222, EC 1.14.19.1). Catalysed by stearoyl-CoA desaturase (Delta-9 desaturase): AFB00_16585, AFB00_25325.
Palmitoyl-CoA => Palmitoleoyl-CoA. Palmitoyl-CoA + 2 Ferrocytochrome b5 + Oxygen + 2 H+ <=> Palmitoleoyl-CoA + 2 Ferricytochrome b5 + 2 H2O (R12173, EC 1.14.19.1). Catalysed by stearoyl-CoA desaturase (Delta-9 desaturase): AFB00_16585, AFB00_25325.

Name of this pathway: Biosynthesis of unsaturated fatty acids - Pseudonocardia sp. HH130630-07
KEGG pathway phh01040
Class: Metabolism > Lipid metabolism
